S39_minglc_871_04-11-2021 (andreas-wagner-uzh/community-assembly-2022): Reactions with no subsystem (part 2 of 3)
Organism: an organism or community that the file does not name
757 reactions.

- kdolipid4 + ckdo -> CMP + H+ + kdo2lipid4 in the cytosol. ijo1366_ECOLI_626_MOAT2, no gene assigned.
- NADPH + H+ + 3-oxodecanoyl-acp <-> NADP + (R)-3-Hydroxydecanoyl-[acyl-carrier protein] in the cytosol. ijo1366_ECOLI_229_3OAR100, no gene assigned.
- (R)-3-Hydroxydecanoyl-[acyl-carrier protein] -> H2O + tdec2eACP in the cytosol. ijo1366_ECOLI_198_3HAD100, no gene assigned.
- NADH + H+ + tdec2eACP -> NAD + Decanoyl-ACP in the cytosol. ijo1366_ECOLI_900_EAR100x, no gene assigned.
- H+ + Malonyl-acyl-carrierprotein- + Decanoyl-ACP -> CO2 + ACP + 3oddecACP in the cytosol. ijo1366_ECOLI_667_3OAS120, no gene assigned.
- NADPH + H+ + 3oddecACP <-> NADP + 3hddecACP in the cytosol. ijo1366_ECOLI_228_3OAR120, no gene assigned.
- 3hddecACP -> H2O + tddec2eACP in the cytosol. ijo1366_ECOLI_197_3HAD120, no gene assigned.
- NADPH + H+ + tddec2eACP -> NADP + ddcaACP in the cytosol. ijo1366_ECOLI_912_EAR120y, no gene assigned.
- H+ + Malonyl-acyl-carrierprotein- + ddcaACP -> CO2 + ACP + 3omrsACP in the cytosol. ijo1366_ECOLI_677_3OAS140, no gene assigned.
- NADPH + H+ + 3omrsACP <-> NADP + 3hmrsACP in the cytosol. ijo1366_ECOLI_233_3OAR140, no gene assigned.
- 3hmrsACP -> H2O + tmrs2eACP in the cytosol. ijo1366_ECOLI_204_3HAD140, no gene assigned.
- NADH + H+ + tmrs2eACP -> NAD + myrsACP in the cytosol. ijo1366_ECOLI_902_EAR140x, no gene assigned.
- H+ + Malonyl-acyl-carrierprotein- + myrsACP -> CO2 + ACP + 3opalmACP in the cytosol. ijo1366_ECOLI_881_3OAS160, no gene assigned.
- NADPH + H+ + 3opalmACP <-> NADP + 3hpalmACP in the cytosol. ijo1366_ECOLI_238_3OAR160, no gene assigned.
- 3hpalmACP -> H2O + tpalm2eACP in the cytosol. ijo1366_ECOLI_213_3HAD160, no gene assigned.
- NADH + H+ + tpalm2eACP -> NAD + palmACP in the cytosol. ijo1366_ECOLI_905_EAR160x, no gene assigned.
- 1-hexadecanoyl-sn-glycerol 3-phosphate + palmACP -> ACP + 1,2-dihexadecanoyl-sn-glycerol 3-phosphate in the cytosol. ijo1366_ECOLI_57_AGPAT160, no gene assigned.
- CTP + H+ + 1,2-dihexadecanoyl-sn-glycerol 3-phosphate -> PPi + CDP-1,2-dihexadecanoylglycerol in the cytosol. ijo1366_ECOLI_644_DASYN160, no gene assigned.
- Glycerol-3-phosphate + CDP-1,2-dihexadecanoylglycerol -> CMP + H+ + Phosphatidylglycerophosphate (dihexadecanoyl, n-C16:0) in the cytosol. ijo1366_ECOLI_599_PGSA160, no gene assigned.
- H2O + Phosphatidylglycerophosphate (dihexadecanoyl, n-C16:0) -> Phosphate + Phosphatidylglycerol (dihexadecanoyl, n-C16:0) in the cytosol. ijo1366_ECOLI_998_PGPP160, no gene assigned.
- L-Serine + CDP-1,2-dihexadecanoylglycerol -> CMP + H+ + Phosphatidylserine (dihexadecanoyl, n-C16:0) in the cytosol. ijo1366_ECOLI_601_PSSA160, no gene assigned.
- H+ + Phosphatidylserine (dihexadecanoyl, n-C16:0) -> CO2 + Phosphatidylethanolamine (dihexadecanoyl, n-C16:0) in the cytosol. ijo1366_ECOLI_928_PSD160, no gene assigned.
- Glycerol-3-phosphate + palmACP -> 1-hexadecanoyl-sn-glycerol 3-phosphate + ACP in the cytosol. ijo1366_ECOLI_842_G3PAT160, no gene assigned.
- 1-tetradecanoyl-sn-glycerol 3-phosphate + myrsACP -> ACP + 1,2-ditetradecanoyl-sn-glycerol 3-phosphate in the cytosol. ijo1366_ECOLI_63_AGPAT140, no gene assigned.
- H2O + 1,2-ditetradecanoyl-sn-glycerol 3-phosphate -> 1,2-Diacyl-sn-glycerol (ditetradecanoyl, n-C14:0) + Phosphate in the cytosol. ijo1366_ECOLI_986_PAPA140, no gene assigned.
- 1,2-Diacyl-sn-glycerol (ditetradecanoyl, n-C14:0) + ATP -> ADP + H+ + 1,2-ditetradecanoyl-sn-glycerol 3-phosphate in the cytosol. ijo1366_ECOLI_48_DAGK140, no gene assigned.
- Phosphate + H+ + ddcaACP -> ACP + Dodecanoly-phosphate (n-C12:0) in the cytosol. Acyl-(acyl carrier protein):phosphate acyltransferase (C12:0), no gene assigned.
- tdec2eACP <-> Cis-dec-3-enoyl-[acyl-carrier protein] (n-C10:1) in the cytosol. ijo1366_ECOLI_1151_T2DECAI, no gene assigned.
- H+ + Malonyl-acyl-carrierprotein- + Cis-dec-3-enoyl-[acyl-carrier protein] (n-C10:1) -> 3-oxo-cis-dodec-5-enoyl-[acyl-carrier protein] + CO2 + ACP in the cytosol. ijo1366_ECOLI_590_3OAS121, no gene assigned.
- 3-oxo-cis-dodec-5-enoyl-[acyl-carrier protein] + NADPH + H+ -> (R)-3-hydroxy-cis-dodec-5-enoyl-[acyl-carrier protein] + NADP in the cytosol. ijo1366_ECOLI_222_3OAR121, no gene assigned.
- (R)-3-hydroxy-cis-dodec-5-enoyl-[acyl-carrier protein] -> H2O + Trans-3-cis-5-dodecenoyl-[acyl-carrier protein] in the cytosol. ijo1366_ECOLI_188_3HAD121, no gene assigned.
- NADH + H+ + Trans-3-cis-5-dodecenoyl-[acyl-carrier protein] -> NAD + Cis-dodec-5-enoyl-[acyl-carrier protein] (n-C12:1) in the cytosol. ijo1366_ECOLI_896_EAR121x, no gene assigned.
- H+ + Malonyl-acyl-carrierprotein- + Cis-dodec-5-enoyl-[acyl-carrier protein] (n-C12:1) -> 3-oxo-cis-myristol-7-eoyl-[acyl-carrier protein] + CO2 + ACP in the cytosol. ijo1366_ECOLI_589_3OAS141, no gene assigned.
- 3-oxo-cis-myristol-7-eoyl-[acyl-carrier protein] + NADPH + H+ -> (R)-3-hydroxy-cis-myristol-7-eoyl-[acyl-carrier protein] + NADP in the cytosol. ijo1366_ECOLI_223_3OAR141, no gene assigned.
- (R)-3-hydroxy-cis-myristol-7-eoyl-[acyl-carrier protein] -> H2O + Trans-3-cis-7-myristoleoyl-[acyl-carrier protein] in the cytosol. ijo1366_ECOLI_190_3HAD141, no gene assigned.
- NADPH + H+ + Trans-3-cis-7-myristoleoyl-[acyl-carrier protein] -> NADP + Cis-tetradec-7-enoyl-[acyl-carrier protein] (n-C14:1) in the cytosol. ijo1366_ECOLI_910_EAR141y, no gene assigned.
- H+ + Malonyl-acyl-carrierprotein- + Cis-tetradec-7-enoyl-[acyl-carrier protein] (n-C14:1) -> 3-oxo-cis-palm-9-eoyl-[acyl-carrier protein] + CO2 + ACP in the cytosol. ijo1366_ECOLI_884_3OAS161, no gene assigned.
- 3-oxo-cis-palm-9-eoyl-[acyl-carrier protein] + NADPH + H+ -> (R)-3-hydroxy-cis-palm-9-eoyl-[acyl-carrier protein] + NADP in the cytosol. ijo1366_ECOLI_224_3OAR161, no gene assigned.
- (R)-3-hydroxy-cis-palm-9-eoyl-[acyl-carrier protein] -> H2O + Trans-3-cis-9-palmitoleoyl-[acyl-carrier protein] in the cytosol. ijo1366_ECOLI_191_3HAD161, no gene assigned.
- NADPH + H+ + Trans-3-cis-9-palmitoleoyl-[acyl-carrier protein] -> NADP + Cis-hexadec-9-enoyl-[acyl-carrier protein] (n-C16:1) in the cytosol. ijo1366_ECOLI_911_EAR161y, no gene assigned.
- H+ + Malonyl-acyl-carrierprotein- + Cis-hexadec-9-enoyl-[acyl-carrier protein] (n-C16:1) -> 3-oxo-cis-vacc-11-enoyl-[acyl-carrier protein] + CO2 + ACP in the cytosol. ijo1366_ECOLI_873_3OAS181, no gene assigned.
- 3-oxo-cis-vacc-11-enoyl-[acyl-carrier protein] + NADPH + H+ -> (R)-3-hydroxy-cis-vacc-11-enoyl-[acyl-carrier protein] + NADP in the cytosol. ijo1366_ECOLI_225_3OAR181, no gene assigned.
- Glycerol-3-phosphate + Cis-hexadec-9-enoyl-[acyl-carrier protein] (n-C16:1) -> 1-hexadec-9-enoyl-sn-glycerol 3-phosphate + ACP in the cytosol. ijo1366_ECOLI_836_G3PAT161, no gene assigned.
- 1-hexadec-9-enoyl-sn-glycerol 3-phosphate + Cis-hexadec-9-enoyl-[acyl-carrier protein] (n-C16:1) -> ACP + 1,2-dihexadec-9-enoyl-sn-glycerol 3-phosphate in the cytosol. ijo1366_ECOLI_56_AGPAT161, no gene assigned.
- CTP + H+ + 1,2-dihexadec-9-enoyl-sn-glycerol 3-phosphate -> PPi + CDP-1,2-dihexadec-9-enoylglycerol in the cytosol. ijo1366_ECOLI_645_DASYN161, no gene assigned.
- L-Serine + CDP-1,2-dihexadec-9-enoylglycerol -> CMP + H+ + Phosphatidylserine (dihexadec-9-enoyl, n-C16:1) in the cytosol. ijo1366_ECOLI_598_PSSA161, no gene assigned.
- H+ + Phosphatidylserine (dihexadec-9-enoyl, n-C16:1) -> CO2 + Phosphatidylethanolamine (dihexadec-9enoyl, n-C16:1) in the cytosol. ijo1366_ECOLI_929_PSD161, no gene assigned.
- Phosphate + H+ + Cis-tetradec-7-enoyl-[acyl-carrier protein] (n-C14:1) -> ACP + Tetradecanoyl-phosphate (n-C14:1) in the cytosol. Acyl-(acyl carrier protein):phosphate acyltransferase (C14:1), no gene assigned.
- NADH + H+ + Trans-3-cis-7-myristoleoyl-[acyl-carrier protein] -> NAD + Cis-tetradec-7-enoyl-[acyl-carrier protein] (n-C14:1) in the cytosol. ijo1366_ECOLI_897_EAR141x, no gene assigned.
- NADPH + H+ + Trans-3-cis-5-dodecenoyl-[acyl-carrier protein] -> NADP + Cis-dodec-5-enoyl-[acyl-carrier protein] (n-C12:1) in the cytosol. ijo1366_ECOLI_909_EAR121y, no gene assigned.
- NADPH + H+ + tdec2eACP -> NADP + Decanoyl-ACP in the cytosol. ijo1366_ECOLI_913_EAR100y, no gene assigned.
- H+ + Malonyl-acyl-carrierprotein- + Butyryl-ACP -> CO2 + ACP + 3-Oxohexanoyl-[acp] in the cytosol. ijo1366_ECOLI_585_3OAS60, no gene assigned.
- NADPH + H+ + 3-Oxohexanoyl-[acp] <-> NADP + 3hhexACP in the cytosol. ijo1366_ECOLI_232_3OAR60, no gene assigned.
- 3hhexACP -> H2O + thex2eACP in the cytosol. ijo1366_ECOLI_203_3HAD60, no gene assigned.
- NADPH + H+ + thex2eACP -> NADP + Hexanoyl-ACP in the cytosol. ijo1366_ECOLI_914_EAR60y, no gene assigned.
- H+ + Malonyl-acyl-carrierprotein- + Hexanoyl-ACP -> CO2 + ACP + 3-oxooctanoyl-acp in the cytosol. ijo1366_ECOLI_874_3OAS80, no gene assigned.
- NADPH + H+ + 3-oxooctanoyl-acp <-> NADP + 3hoctACP in the cytosol. ijo1366_ECOLI_235_3OAR80, no gene assigned.
- 3hoctACP -> H2O + toct2eACP in the cytosol. ijo1366_ECOLI_210_3HAD80, no gene assigned.
- NADH + H+ + toct2eACP -> NAD + ocACP in the cytosol. ijo1366_ECOLI_903_EAR80x, no gene assigned.
- NADPH + H+ + toct2eACP -> NADP + ocACP in the cytosol. ijo1366_ECOLI_916_EAR80y, no gene assigned.
- H+ + Malonyl-acyl-carrierprotein- + Glutaryl-[acyl-carrier protein] methyl ester -> CO2 + ACP + 3-Oxo-pimeloyl-[acyl-carrier protein] methyl ester in the cytosol. 3-Oxo-pimeloyl-[ACP] methyl ester synthase, no gene assigned.
- NADPH + H+ + 3-Oxo-pimeloyl-[acyl-carrier protein] methyl ester -> NADP + 3-Hydroxypimeloyl-[acyl-carrier protein] methyl ester in the cytosol. 3-Oxo-pimeloyl-[ACP] methyl ester reductase, no gene assigned.
- 3-Hydroxypimeloyl-[acyl-carrier protein] methyl ester -> H2O + Enoylpimeloyl-[acyl-carrier protein] methyl ester in the cytosol. 3-Oxo-pimeloyl-[ACP] methyl ester dehydratase, no gene assigned.
- NADPH + H+ + Enoylpimeloyl-[acyl-carrier protein] methyl ester -> NADP + Pimeloyl-[acyl-carrier protein] methyl ester in the cytosol. Enoylpimeloyl-[ACP] methyl ester reductase, no gene assigned.
- H2O + Pimeloyl-[acyl-carrier protein] methyl ester -> meoh + Pimeloyl-[acyl-carrier protein] in the cytosol. Pimeloyl-[ACP] methyl ester esterase, no gene assigned.
- L-Alanine + Pimeloyl-[acyl-carrier protein] -> CO2 + ACP + 8aonn in the cytosol. 8-amino-7-oxononanoate synthase, no gene assigned.
- S-Adenosyl-L-methionine + 8aonn <-> dann + amob in the cytosol. ijo1366_ECOLI_281_AMAOTr, no gene assigned.
- ATP + CO2 + dann -> ADP + Phosphate + 3 H+ + dtbt in the cytosol. ijo1366_ECOLI_453_DBTS, no gene assigned.
- S-Adenosyl-L-methionine + S + dtbt -> L-Methionine + H+ + btn + dad-5 in the cytosol. ECOLI_395_BTS4, no gene assigned.
- H2O2 + L-Methionine -> H2O + metsox-R-L in the cytosol. ECOLI_1041_METOX2s, no gene assigned.
- H2O + ATP + L-Methionine -> Phosphate + PPi + S-Adenosyl-L-methionine in the cytosol. ijo1366_ECOLI_526_METAT, no gene assigned.
- 2 S-Adenosyl-L-methionine + UroporphyrinogenIII -> 2 S-Adenosyl-homocysteine + H+ + dscl in the cytosol. ijo1366_ECOLI_11_UPP3MT, no gene assigned.
- S-Adenosyl-L-methionine + H+ + dms <-> S-Adenosyl-homocysteine + Trimethylsulfonium in the cytosol. S-Adenosyl-L-methionine:dimethyl-sulfide S-methyltransferase, no gene assigned.
- NAD + dscl -> NADH + H+ + scl in the cytosol. ijo1366_ECOLI_710_SHCHD2, no gene assigned.
- Fe2+ + scl -> 3 H+ + Siroheme in the cytosol. ijo1366_ECOLI_755_SHCHF, no gene assigned.
- 2 S-Adenosyl-L-methionine + cpppg3 -> 2 CO2 + 2 L-Methionine + pppg9 + 2 dad-5 in the cytosol. ijo1366_ECOLI_6_CPPPGO2, no gene assigned.
- L-Methionine <-> met-D in the cytosol. L-Methionine racemase, no gene assigned.
- H2O2 + L-Methionine -> H2O + metsox-S-L in the cytosol. ijo1366_ECOLI_1042_METOX1s, no gene assigned.
- 1.5 O2 + pppg9 -> 3 H2O + ppp9 in the cytosol. ijo1366_ECOLI_2_PPPGO, no gene assigned.
- Fe2+ + ppp9 -> Heme + 2 H+ in the cytosol. ijo1366_ECOLI_754_FCLT, no gene assigned.
- H2O + dad-5 -> 5'-deoxyribose + Adenine in the cytosol. ijo1366_ECOLI_663_5DOAN, no gene assigned.
- 2-Octaprenyl-6-methoxy-1,4-benzoquinol + S-Adenosyl-L-methionine -> 2-Octaprenyl-3-methyl-6-methoxy- 1,4-benzoquinol + S-Adenosyl-homocysteine + H+ in the cytosol. ijo1366_ECOLI_163_OMBZLM, no gene assigned.
- S-Adenosyl-L-methionine + Malonyl-CoA -> S-Adenosyl-homocysteine + Malonyl-CoA methyl ester in the cytosol. Malonyl-CoA methyltransferase, no gene assigned.
- H+ + Malonyl-acyl-carrierprotein- + Malonyl-CoA methyl ester -> CoA + CO2 + 3-Oxo-glutaryl-[acyl-carrier protein] methyl ester in the cytosol. 3-Oxo-glutaryl-[ACP] methyl ester synthase, no gene assigned.
- NADPH + H+ + 3-Oxo-glutaryl-[acyl-carrier protein] methyl ester -> NADP + 3-Hydroxyglutaryl-[acyl-carrier protein] methyl ester in the cytosol. 3-Oxo-glutaryl-[ACP] methyl ester reductase, no gene assigned.
- 3-Hydroxyglutaryl-[acyl-carrier protein] methyl ester -> H2O + Enoylglutaryl-[acyl-carrier protein] methyl ester in the cytosol. 3-Oxo-glutaryl-[ACP] methyl ester dehydratase, no gene assigned.
- NADPH + H+ + Enoylglutaryl-[acyl-carrier protein] methyl ester -> NADP + Glutaryl-[acyl-carrier protein] methyl ester in the cytosol. Enoylglutaryl-[ACP] methyl ester reductase, no gene assigned.
- S-Adenosyl-L-methionine + Homocysteine -> S-Adenosyl-homocysteine + L-Methionine + H+ in the cytosol. ijo1366_ECOLI_397_HCYSMT, no gene assigned.
- NADPH + S-Adenosyl-L-methionine + L-Tyrosine -> NADP + L-Methionine + H+ + 4crsol + dad-5 + dhgly in the cytosol. Tyrosine lyase, no gene assigned.
- ATP + NADPH + H+ + dxyl5p + dhgly + IscS with bound sulfur -> 2 H2O + NADP + CO2 + PPi + AMP + 4mpetz + IscS sulfur acceptor protein in the cytosol. Thiazole phosphate synthesis, no gene assigned.
- H+ + 4mpetz + 2mahmp -> PPi + thmmp in the cytosol. ijo1366_ECOLI_152_TMPPP, no gene assigned.
- ATP + thmmp -> ADP + TPP in the cytosol. ijo1366_ECOLI_564_TMPK, no gene assigned.
- 2-Oxoglutarate + TPP + H+ -> CO2 + C05816 in the cytosol. ECOLI_369_OXGDC2, no gene assigned.
- L-Cysteine + IscS sulfur acceptor protein -> L-Alanine + IscS with bound sulfur in the cytosol. ISC Cysteine desulfuration, no gene assigned.
- L-Alanine + 3mob -> Pyruvate + L-Valine in the cytosol. ECOLI_220_VPAMT, no gene assigned.
- 2 Pyruvate + H+ -> CO2 + alac-S in the cytosol. ijo1366_ECOLI_870_ACLS, no gene assigned.
- NADP + 23dhmb <-> NADPH + H+ + alac-S in the cytosol. ijo1366_ECOLI_70_KARA1, no gene assigned.
- H2O + trans-2'-Carboxybenzalpyruvate <-> Pyruvate + o-Formylbenzoic acid in the cytosol. (3E)-4-(2-Carboxyphenyl)-2-oxobut-3-enoate, no gene assigned.
- L-Alanine + 3mob <-> Pyruvate + L-Valine in the cytosol. Valine-pyruvate aminotransferase, no gene assigned.
- NAD + CoA + Pyruvate -> NADH + CO2 + Acetyl-CoA in the cytosol. ijo1366_ECOLI_633_PDH, no gene assigned.
- Acetyl-CoA + Decanoyl-CoA <-> CoA + 3oddcoa in the cytosol. Acetyl-CoA C-acyltransferase (decanoyl-CoA) (r), no gene assigned.
- Acetyl-CoA + gam1p -> CoA + H+ + acgam1p in the cytosol. ijo1366_ECOLI_296_G1PACT, no gene assigned.
- UTP + H+ + acgam1p -> PPi + uacgam in the cytosol. ijo1366_ECOLI_314_UAGDP, no gene assigned.
- uacgam + uagmda -> udp + H+ + uaagmda in the cytosol. ijo1366_ECOLI_1156_UAGPT3, no gene assigned.
- uacgam + Phosphoenolpyruvate -> Phosphate + uaccg in the cytosol. ijo1366_ECOLI_1119_UAGCVT, no gene assigned.
- NADPH + H+ + uaccg -> NADP + uamr in the cytosol. ijo1366_ECOLI_920_UAPGR, no gene assigned.
- ATP + L-Alanine + uamr -> ADP + Phosphate + H+ + uama in the cytosol. ijo1366_ECOLI_382_UAMAS, no gene assigned.
- ATP + glu-D + uama -> ADP + Phosphate + H+ + uamag in the cytosol. ijo1366_ECOLI_500_UAMAGS, no gene assigned.
- ATP + 26dap-M + uamag -> ADP + Phosphate + H+ + ugmd in the cytosol. ijo1366_ECOLI_79_UAAGDS, no gene assigned.
- ATP + alaala + ugmd -> ADP + Phosphate + H+ + UDP-N-acetylmuramoyl-L-Ala-D-gamma-Glu-6-carboxy-L-Lys-(D-Ala)2 in the cytosol. ijo1366_ECOLI_386_UGMDDS, no gene assigned.
- Undecaprenylphosphate + UDP-N-acetylmuramoyl-L-Ala-D-gamma-Glu-6-carboxy-L-Lys-(D-Ala)2 -> ump + uagmda in the cytosol. ijo1366_ECOLI_1161_PAPPT3, no gene assigned.
- Acetyl-CoA + acnam <-> CoA + N-Acetyl-9-O-acetylneuraminate in the cytosol. Acetyl-CoA:N-acetylneuraminate 9-O-acetyltransferase, no gene assigned.
- H2O + Acetyl-CoA + Oxaloacetate -> CoA + H+ + Citrate in the cytosol. ijo1366_ECOLI_302_CS, no gene assigned.
- Citrate -> Acetate + Oxaloacetate in the cytosol. ijo1366_ECOLI_624_CITL, no gene assigned.
- Oxaloacetate + Glycine <-> glx + L-Aspartate in the cytosol. Glycine:oxaloacetate aminotransferase, no gene assigned.
- L-Aspartate + H+ -> CO2 + ala-B in the cytosol. ijo1366_ECOLI_440_ASP1DC, no gene assigned.
- ATP + ala-B + pant-R -> PPi + AMP + H+ + pnto-R in the cytosol. ijo1366_ECOLI_378_PANTS, no gene assigned.
- ATP + pnto-R -> ADP + H+ + 4-phosphopantothenate in the cytosol. ijo1366_ECOLI_545_PNTK, no gene assigned.
- CTP + L-Cysteine + 4-phosphopantothenate -> PPi + CMP + H+ + (R)-4'-Phosphopantothenoyl-L-cysteine in the cytosol. ijo1366_ECOLI_259_PPNCL2, no gene assigned.
- H+ + (R)-4'-Phosphopantothenoyl-L-cysteine -> CO2 + pan4p in the cytosol. ijo1366_ECOLI_260_PPCDC, no gene assigned.
- ATP + H+ + pan4p -> PPi + dpcoa in the cytosol. ijo1366_ECOLI_521_PTPATi, no gene assigned.
- ATP + dpcoa -> ADP + CoA + H+ in the cytosol. ijo1366_ECOLI_474_DPCOAK, no gene assigned.
- L-Aspartate + fum -> Succinate + H+ + iasp in the cytosol. ijo1366_ECOLI_438_ASPO5, no gene assigned.
- O2 + 2-Oxoglutarate + 5-Hydroxymethyluracil <-> H2O + CO2 + Succinate + 5-Formyluracil in the cytosol. 5-hydroxymethyluracil,2-oxoglutarate:oxygen oxidoreductase, no gene assigned.
- O2 + 2-Oxoglutarate + 5-Formyluracil <-> CO2 + Succinate + Uracil 5-carboxylate in the cytosol. 5-formyluracil,2-oxoglutarate:oxygen oxidoreductase, no gene assigned.
- Glycerone-phosphate + iasp -> 2 H2O + Phosphate + quln in the cytosol. ijo1366_ECOLI_688_QULNS, no gene assigned.
- 2 H+ + PRPP + quln -> CO2 + PPi + Nicotinate ribonucleotide in the cytosol. ijo1366_ECOLI_33_NNDPR, no gene assigned.
- ATP + H+ + Nicotinate ribonucleotide <-> PPi + dnad in the cytosol. ijo1366_ECOLI_519_NNATr, no gene assigned.
- ATP + dnad + NH3 -> NAD + PPi + AMP + H+ in the cytosol. ijo1366_ECOLI_472_NADS1, no gene assigned.
- L-Aspartate + cbp -> Phosphate + H+ + cbasp in the cytosol. ijo1366_ECOLI_437_ASPCT, no gene assigned.
- H2O + dhor-S <-> H+ + cbasp in the cytosol. ijo1366_ECOLI_694_DHORTS, no gene assigned.
- ATP + L-Aspartate + 5aizc -> ADP + Phosphate + H+ + 25aics in the cytosol. ijo1366_ECOLI_262_PRASCS, no gene assigned.
- 25aics <-> fum + aicar in the cytosol. ijo1366_ECOLI_73_ADSL2r, no gene assigned.
- 10-Formyltetrahydrofolate + aicar <-> Tetrahydrofolate + fprica in the cytosol. ijo1366_ECOLI_42_AICART, no gene assigned.
- 10-Formyltetrahydrofolate + gar <-> H+ + Tetrahydrofolate + fgam in the cytosol. ijo1366_ECOLI_43_GARFT, no gene assigned.
- L-Serine + Tetrahydrofolate <-> H2O + Glycine + 5-10-Methylenetetrahydrofolate in the cytosol. ijo1366_ECOLI_1146_GHMT2r, no gene assigned.
- D-Threonine <-> Glycine + Acetaldehyde in the cytosol. D-threonine acetaldehyde-lyase (glycine-forming), no gene assigned.
- ATP + Glycine + 5-Phosphoribosylamine <-> ADP + Phosphate + H+ + gar in the cytosol. ijo1366_ECOLI_506_PRAGSr, no gene assigned.
- ATP + for + gar -> ADP + Phosphate + H+ + fgam in the cytosol. ijo1366_ECOLI_487_GART, no gene assigned.
- H2O + ATP + L-Glutamine + fgam -> ADP + Phosphate + L-Glutamate + H+ + fpram in the cytosol. ijo1366_ECOLI_484_PRFGS, no gene assigned.
- L-Glutamate + UDP-4-keto-pyranose <-> 2-Oxoglutarate + Uridine 5''-diphospho-{beta}-4-deoxy-4-amino-L-arabinose in the cytosol. ijo1366_ECOLI_825_UDPKAAT, no gene assigned.
- 2-Oxoglutarate + sl26da <-> L-Glutamate + sl2a6o in the cytosol. ijo1366_ECOLI_374_SDPTA, no gene assigned.
- glu-D <-> L-Glutamate in the cytosol. ijo1366_ECOLI_820_GLUR, no gene assigned.
- L-Glutamate + imacp -> 2-Oxoglutarate + hisp in the cytosol. ijo1366_ECOLI_823_HSTPT, no gene assigned.
- 2-Oxoglutarate + L-Valine <-> L-Glutamate + 3mob in the cytosol. ijo1366_ECOLI_377_VALTA, no gene assigned.
- L-Glutamate + 4mop -> 2-Oxoglutarate + L-Leucine in the cytosol. ijo1366_ECOLI_257_LEUTAi, no gene assigned.
- NAD + CoA + 2-Oxoglutarate -> NADH + CO2 + Succinyl-CoA in the cytosol. ijo1366_ECOLI_367_AKGDH, no gene assigned.
- NADP + CoA + 2-Oxoglutarate <-> NADPH + CO2 + H+ + Succinyl-CoA in the cytosol. 2-Oxoglutarate:NADP+ 2-oxidoreductase (CoA-succinylating), no gene assigned.
- 2-Oxoglutarate + 4abut -> L-Glutamate + 4-Oxobutanoate in the cytosol. ijo1366_ECOLI_246_ABTA, no gene assigned.
- ATP + L-Glutamate + trnaglu -> PPi + AMP + glutrna in the cytosol. ijo1366_ECOLI_504_GLUTRS, no gene assigned.
- ATP + L-Glutamate + NH3 -> ADP + Phosphate + L-Glutamine + H+ in the cytosol. ijo1366_ECOLI_502_GLNS, no gene assigned.
- H2O + L-Glutamine + PRPP -> PPi + L-Glutamate + 5-Phosphoribosylamine in the cytosol. ijo1366_ECOLI_818_GLUPRT, no gene assigned.
- 2-Oxoglutarate + acorn <-> L-Glutamate + acg5sa in the cytosol. ijo1366_ECOLI_324_ACOTA, no gene assigned.
- L-Glutamate + ohpb <-> 2-Oxoglutarate + 4-(Phosphonooxy)-threonine in the cytosol. ijo1366_ECOLI_824_OHPBAT, no gene assigned.
- NAD + 4-(Phosphonooxy)-threonine + dxyl5p -> 2 H2O + NADH + Phosphate + CO2 + H+ + pdx5p in the cytosol. ijo1366_ECOLI_725_PDX5PS, no gene assigned.
- O2 + pdx5p -> Pyridoxal phosphate + H2O2 in the cytosol. ijo1366_ECOLI_1112_PDX5POi, no gene assigned.
- Pyridoxal phosphate + L-Alanine -> Pyruvate + pyam5p in the cytosol. ijo1366_ECOLI_384_ALATA_L2, no gene assigned.
- H2O + 2,3-Diaminopropionate <-> 2 NH3 + Pyruvate in the cytosol. 2,3-Diaminopropionate ammonia-lyase, no gene assigned.
- H2O + Phosphoenolpyruvate <-> Phosphate + Pyruvate in the cytosol. Phosphoenolpyruvate phosphohydrolase, no gene assigned.
- Pyruvate + H+ + DL-Glyceraldehyde 3-phosphate -> CO2 + dxyl5p in the cytosol. ijo1366_ECOLI_776_DXPS, no gene assigned.
- NADPH + H+ + dxyl5p -> NADP + 2me4p in the cytosol. ijo1366_ECOLI_724_DXPRIi, no gene assigned.
- CTP + H+ + 2me4p -> PPi + 4c2me in the cytosol. ijo1366_ECOLI_156_MEPCT, no gene assigned.
- ATP + 4c2me -> 2-phospho-4-(cytidine 5'-diphospho)-2-C-methyl-D-erythritol + ADP + H+ in the cytosol. ijo1366_ECOLI_252_CDPMEK, no gene assigned.
- 2-phospho-4-(cytidine 5'-diphospho)-2-C-methyl-D-erythritol -> CMP + 2mecdp in the cytosol. ijo1366_ECOLI_171_MECDPS, no gene assigned.
- NADH + 2mecdp -> H2O + NAD + h2mb4p in the cytosol. ECOLI_157_MECDPDH2, no gene assigned.
- NADH + H+ + h2mb4p -> H2O + NAD + dmpp in the cytosol. ijo1366_ECOLI_871_DMPPS, no gene assigned.
- ipdp + dmpp -> PPi + Geranyldiphosphate in the cytosol. ijo1366_ECOLI_707_DMATT, no gene assigned.
- ipdp + Geranyldiphosphate -> PPi + Farnesyldiphosphate in the cytosol. ijo1366_ECOLI_853_GRTT, no gene assigned.
- 5 ipdp + Farnesyldiphosphate -> 5 PPi + octdp in the cytosol. ijo1366_ECOLI_767_OCTDPS, no gene assigned.
- 4hbz + octdp -> PPi + 3ophb in the cytosol. ijo1366_ECOLI_255_HBZOPT, no gene assigned.
- H+ + 3ophb -> CO2 + 2-Octaprenylphenol in the cytosol. ijo1366_ECOLI_239_OPHBDC, no gene assigned.
- 0.5 O2 + 2-Octaprenylphenol -> 2-Octaprenyl-6-hydroxyphenol in the cytosol. ijo1366_ECOLI_169_OPHHX, no gene assigned.
- 8 ipdp + Farnesyldiphosphate -> 8 PPi + C03543 in the cytosol. ECOLI_768_UDCPDPS, no gene assigned.
- H2O + C03543 -> Phosphate + H+ + Undecaprenylphosphate in the cytosol. ECOLI_1031_UDCPDP, no gene assigned.
- ATP + L-Tyrosine + L-Cysteine + dxyl5p -> 4hba + H2O + CO2 + PPi + AMP + L-Alanine + H+ + 4mpetz in the cytosol. ECOLI_462_THZPSN, no gene assigned.
- Pyruvate + aspsa -> 2 H2O + H+ + 23dhdp in the cytosol. ijo1366_ECOLI_445_DHDPS, no gene assigned.
- NADPH + H+ + 23dhdp -> NADP + thdp in the cytosol. ijo1366_ECOLI_68_DHDPRy, no gene assigned.
- CoA + Pyruvate + 2 flxso <-> CO2 + Acetyl-CoA + H+ + 2 flxr in the cytosol. Pyruvate synthase, no gene assigned.
- H2O + Acetyl-CoA + 3mob -> CoA + H+ + 3c3hmp in the cytosol. ijo1366_ECOLI_219_IPPS, no gene assigned.
- H2O + 2ippm <-> 3c3hmp in the cytosol. ijo1366_ECOLI_150_IPPMIb, no gene assigned.
- Acetyl-CoA + dtdp4addg -> CoA + H+ + DTDP-4-acetamido-4,6-dideoxy-D-galactose in the cytosol. ijo1366_ECOLI_295_TDPADGAT, no gene assigned.
- GTP + 2 H+ + 2 flxr -> H2O + dGTP + 2 flxso in the cytosol. Ribonucleoside-triphosphate reductase (GTP) (flavodoxin), no gene assigned.
- NADPH + H+ + flxso -> NADP + flxr in the cytosol. ECOLI_758_FLDR, no gene assigned.
- ATP + flxr -> H2O + dATP + flxso in the cytosol. ECOLI_485_RNTR1c, no gene assigned.
- dATP + sbt-D <-> dadp + sbt6p in the cytosol. dATP:D-hexose 6-phosphotransferase, no gene assigned.
- ATP + damp <-> ADP + dadp in the cytosol. ijo1366_ECOLI_466_DADK, no gene assigned.
- dATP + man <-> dadp + man6p in the cytosol. dATP:D-hexose 6-phosphotransferase, no gene assigned.
- C03812 <-> man6p in the cytosol. ECOLI_1089_PMANM, no gene assigned.
- H2O + H+ + dATP -> NH3 + ditp in the cytosol. ijo1366_ECOLI_665_DATPHs, no gene assigned.
- CTP + 2 H+ + 2 flxr -> H2O + dCTP + 2 flxso in the cytosol. Ribonucleoside-triphosphate reductase (CTP) (flavodoxin), no gene assigned.
- H2O + dCTP -> PPi + H+ + dcmp in the cytosol. ijo1366_ECOLI_674_NTPP3, no gene assigned.
- ATP + dcdp <-> ADP + dCTP in the cytosol. ijo1366_ECOLI_467_NDPK7, no gene assigned.
- chor <-> Pyruvate + SALC in the cytosol. salicylate synthase, no gene assigned.
- Pyruvate + CTP <-> Phosphoenolpyruvate + cdp in the cytosol. CTP:pyruvate O2-phosphotransferase, no gene assigned.
- Phosphoenolpyruvate + skm5p <-> Phosphate + 3psme in the cytosol. ijo1366_ECOLI_1118_PSCVT, no gene assigned.
- 3psme -> Phosphate + chor in the cytosol. ijo1366_ECOLI_244_CHORS, no gene assigned.
- chor -> Pyruvate + 4hbz in the cytosol. ijo1366_ECOLI_617_CHRPL, no gene assigned.
- H2O + O2 + D-Alanine <-> NH3 + Pyruvate + H2O2 in the cytosol. D-alanine:oxygen oxidoreductase (deaminating), no gene assigned.
- chor -> pphn in the cytosol. ijo1366_ECOLI_619_CHORM, no gene assigned.
- NAD + pphn -> NADH + CO2 + p-hydroxyphenylpyruvate in the cytosol. ijo1366_ECOLI_1102_PPND, no gene assigned.
- H2O + Phosphoenolpyruvate + D-Erythrose4-phosphate -> Phosphate + 2dda7p in the cytosol. ijo1366_ECOLI_727_DDPA, no gene assigned.
- 2dda7p -> Phosphate + 3dhq in the cytosol. ijo1366_ECOLI_126_DHQS, no gene assigned.
- 3dhq -> H2O + 3dhsk in the cytosol. ijo1366_ECOLI_183_DHQTi, no gene assigned.
- NADPH + H+ + 3dhsk <-> NADP + skm in the cytosol. ijo1366_ECOLI_184_SHK3Dr, no gene assigned.
- ATP + skm -> ADP + H+ + skm5p in the cytosol. ijo1366_ECOLI_561_SHKK, no gene assigned.
- H2O + Phosphoenolpyruvate + ara5p -> Phosphate + kdo8p in the cytosol. ijo1366_ECOLI_419_KDOPS, no gene assigned.
- H2O + kdo8p -> Phosphate + KDO in the cytosol. ijo1366_ECOLI_950_KDOPP, no gene assigned.
- CTP + KDO -> PPi + ckdo in the cytosol. ijo1366_ECOLI_650_KDOCT2, no gene assigned.
- ckdo + Phospho-heptosyl-phospho-heptosyl-heptosyl-kdo2-lipidA -> CMP + H+ + Kdo-phospho-heptosyl-phospho-heptosyl-heptosyl-kdo2-lipidA in the cytosol. ijo1366_ECOLI_628_MOAT3C, no gene assigned.
- H2O + CO2 + Phosphoenolpyruvate -> Phosphate + Oxaloacetate + H+ in the cytosol. ijo1366_ECOLI_631_PPC, no gene assigned.
- Oxaloacetate <-> enol-Oxaloacetate in the cytosol. Oxaloacetate keto-enol-isomerase, no gene assigned.
- H2O + NADP + L-Aspartate <-> NADPH + NH3 + Oxaloacetate + H+ in the cytosol. L-aspartate:NADP+ oxidoreductase (deaminating), no gene assigned.
- tartr-D <-> H2O + Oxaloacetate in the cytosol. (S,S)-tartrate hydro-lyase, no gene assigned.
- Phosphoenolpyruvate + dha -> Pyruvate + Glycerone-phosphate in the cytosol. ijo1366_ECOLI_686_DHAPT, no gene assigned.
- s17bp <-> Glycerone-phosphate + D-Erythrose4-phosphate in the cytosol. Sedoheptulose 1,7-bisphosphate D-glyceraldehyde-3-phosphate-lyase, no gene assigned.
- D-Tagatose 1,6-biphosphate <-> Glycerone-phosphate + DL-Glyceraldehyde 3-phosphate in the cytosol. ijo1366_ECOLI_1149_TGBPA, no gene assigned.
- fc1p <-> Glycerone-phosphate + lald-L in the cytosol. ijo1366_ECOLI_751_FCLPA, no gene assigned.
- ribose-5-phosphate + D-Xylulose5-phosphate <-> DL-Glyceraldehyde 3-phosphate + s7p in the cytosol. Transketolase, no gene assigned.
- NAD + Phosphate + DL-Glyceraldehyde 3-phosphate <-> NADH + H+ + 1,3-Bisphospho-D-glycerate in the cytosol. ijo1366_ECOLI_777_GAPD, no gene assigned.
- D-Xylulose5-phosphate + D-Erythrose4-phosphate <-> D-fructose-6-phosphate + DL-Glyceraldehyde 3-phosphate in the cytosol. ijo1366_ECOLI_728_TKT2, no gene assigned.
- ITP + fru <-> D-fructose-6-phosphate + IDP in the cytosol. ITP:D-hexose 6-phosphotransferase, no gene assigned.
- PPi + D-fructose-6-phosphate <-> Phosphate + D-fructose-1,6-bisphosphate in the cytosol. Pyrophosphate:D-fructose-6-phosphate 1-phosphotransferase, no gene assigned.
- ATP + D-fructose-6-phosphate -> ADP + H+ + D-fructose-1,6-bisphosphate in the cytosol. ijo1366_ECOLI_482_PFK, no gene assigned.
- L-Glutamine + D-fructose-6-phosphate -> L-Glutamate + gam6p in the cytosol. ijo1366_ECOLI_734_GF6PTA, no gene assigned.
- ATP + L-Glutamate + dhpt -> ADP + Phosphate + H+ + dhf in the cytosol. ijo1366_ECOLI_471_DHFS, no gene assigned.
- NADPH + H+ + dhf <-> NADP + Tetrahydrofolate in the cytosol. ijo1366_ECOLI_691_DHFR, no gene assigned.
- gam1p <-> gam6p in the cytosol. ijo1366_ECOLI_795_PGAMT, no gene assigned.
- H2O + ADP <-> NH3 + IDP in the cytosol. ADP aminohydrolase, no gene assigned.
- H2O + NAD + D-Erythrose4-phosphate <-> NADH + 2 H+ + 4per in the cytosol. ijo1366_ECOLI_726_E4PD, no gene assigned.
- NAD + 4per <-> NADH + H+ + ohpb in the cytosol. ijo1366_ECOLI_258_PERD, no gene assigned.
- H2O + pyam5p -> Phosphate + pydam in the cytosol. ijo1366_ECOLI_1012_HYPOE, no gene assigned.
- NADP + Phosphate + acg5sa <-> NADPH + H+ + acg5p in the cytosol. ijo1366_ECOLI_312_AGPR, no gene assigned.
- H2O + ATP + L-Glutamine + UTP -> ADP + Phosphate + L-Glutamate + CTP + 2 H+ in the cytosol. ijo1366_ECOLI_497_CTPS2, no gene assigned.
- CTP + H+ + 1,2-didodecanoyl-sn-glycerol 3-phosphate -> PPi + CDP-1,2-didodecanoylglycerol in the cytosol. ijo1366_ECOLI_641_DASYN120, no gene assigned.
- L-Serine + CDP-1,2-didodecanoylglycerol -> CMP + H+ + Phosphatidylserine (didodecanoyl, n-C12:0) in the cytosol. ijo1366_ECOLI_595_PSSA120, no gene assigned.
- CTP + H+ + Molybdenum cofactor; C18237 -> PPi + Molybdopterin cytosine dinucleotide in the cytosol. Molybdopterin cytidine dinucleotide synthase, no gene assigned.
- L-Glutamine + prlp -> L-Glutamate + H+ + eig3p + aicar in the cytosol. ijo1366_ECOLI_819_IG3PS, no gene assigned.
- eig3p -> H2O + imacp in the cytosol. ijo1366_ECOLI_729_IGPDH, no gene assigned.
- L-Glutamine + phpyr <-> L-Phenylalanine + 2-Oxoglutaramate in the cytosol. L-Glutamine:phenylpyruvate aminotransferase, no gene assigned.
- H2O + NAD + 4-Oxobutanoate -> NADH + Succinate + 2 H+ in the cytosol. ijo1366_ECOLI_970_SSALx, no gene assigned.
- NADH + H+ + 4-Oxobutanoate <-> NAD + ghb in the cytosol. Gamma-hydroxybutyrate dehydrogenase (NADH), no gene assigned.
- H2O + 3mob + 5-10-Methylenetetrahydrofolate -> Tetrahydrofolate + 2dhp in the cytosol. ijo1366_ECOLI_221_MOHMT, no gene assigned.
- NADPH + H+ + 2dhp -> NADP + pant-R in the cytosol. ijo1366_ECOLI_136_DPR, no gene assigned.
- H2O + hisp -> Phosphate + histd in the cytosol. ijo1366_ECOLI_937_HISTP, no gene assigned.
- H2O + 2 NAD + histd -> 2 NADH + 3 H+ + L-Histidine in the cytosol. ijo1366_ECOLI_938_HISTD, no gene assigned.
- ATP + fpram -> ADP + Phosphate + 2 H+ + air in the cytosol. ijo1366_ECOLI_488_PRAIS, no gene assigned.
- ATP + hco3 + air -> 5-phosphoribosyl-5-carboxyaminoimidazole + ADP + Phosphate + H+ in the cytosol. ijo1366_ECOLI_363_AIRC2, no gene assigned.
- H2O + NAD + air -> NADH + 2 for + 3 H+ + 4ampm in the cytosol. ijo1366_ECOLI_364_AMPMS2, no gene assigned.
- ATP + 4ampm -> ADP + 2mahmp in the cytosol. ijo1366_ECOLI_251_PMPK, no gene assigned.
- H2O + 2mahmp -> Phosphate + H+ + 4ampm in the cytosol. ijo1366_ECOLI_153_2MAHMP, no gene assigned.
- H2O + NADP + Acetaldehyde -> NADPH + Acetate + 2 H+ in the cytosol. ijo1366_ECOLI_291_ALDD2y, no gene assigned.
- NADH + 2 H+ + 5-10-Methylenetetrahydrofolate -> NAD + 5mthf in the cytosol. ijo1366_ECOLI_32_MTHFR2, no gene assigned.
- H2O + imp <-> fprica in the cytosol. ijo1366_ECOLI_946_IMPC, no gene assigned.
- ATP + L-Aspartate <-> ADP + 4-Phospho-L-aspartate in the cytosol. ijo1366_ECOLI_436_ASPK, no gene assigned.